One subsystem of 553190.4 (emmamglass/Bacterial_Pathogens_GENRE_Database), a genome-scale metabolic model of Gardnerella vaginalis 409-05: 11 reactions and 16 genes.
The model file names no subsystems; reactions are grouped by the subsystem or pathway that their identifiers have in BiGG, VMH, KEGG or MetaCyc, so a group may be only a fragment of its pathway.
The model names genes by KEGG entries, such as gva:HMPREF0424_0465. These are probably homologs, not this organism's own genes.

- L-Aspartate <-> D-Aspartate in the cytosol. Aspartate Racemase (EC 5.1.1.13), encoded by gva:HMPREF0424_0465.
- Citrulline + ATP + L-Aspartate -> PPi + AMP + 2 H+ + L-Argininosuccinate in the cytosol. ARGSS (EC 6.3.4.5), encoded by gva:HMPREF0424_0674.
- L-Argininosuccinate <-> L-Arginine + Fumarate in the cytosol. 2-(Nomega-L-arginino)succinate arginine-lyase (fumarate-forming) (EC 4.3.2.1), encoded by cbol:CGC65_22565 or gva:HMPREF0424_0675.
- L-Aspartate + L-Glutamine + H2O + ATP -> AMP + L-Glutamate + L-Asparagine + PPi + 2 H+ in the cytosol. AS (EC 6.3.5.4), encoded by gva:HMPREF0424_0474.
- L-Glutamine + D-fructose-6-phosphate <-> L-Glutamate + D-Glucosamine phosphate in the cytosol. Glucosamine--Fructose-6-Phosphate Aminotransferase (Isomerizing) (EC 2.6.1.16), encoded by gva:HMPREF0424_1065.
- ATP + NH3 + L-Glutamate -> ADP + Phosphate + L-Glutamine + H+ in the cytosol. Glutamate-Ammonia Ligase (EC 6.3.1.2), encoded by gva:HMPREF0424_1112 or gva:HMPREF0424_1140.
- H2O + L-Glutamine -> NH3 + L-Glutamate in the cytosol. GLUN (EC 3.5.1.2, 3.5.1.38, 6.3.5.4), encoded by gva:HMPREF0424_0917 or haxi:HAALTHF_04080n or gva:HMPREF0424_0918.
- NADP + 2 L-Glutamate <-> NADPH + 2-Oxoglutarate + L-Glutamine + H+ in the cytosol. GOGAT (EC 1.4.1.13), encoded by dms:E8L03_11935 or mcg:GL4_3123.
- H2O + NADP + L-Glutamate <-> NADPH + NH3 + 2-Oxoglutarate + H+ in the cytosol. Glutamate Dehydrogenase 2 (EC 1.4.1.3, 1.4.1.4), encoded by dms:E8L03_11935 or mcg:GL4_3123.
- 2-Oxoglutarate + L-Alanine <-> Pyruvate + L-Glutamate in the cytosol. ALT (EC 2.6.1.2), encoded by gva:HMPREF0424_0819 or gva:HMPREF0424_1311.
- 2-Oxoglutarate + L-Aspartate <-> L-Glutamate + Oxaloacetate in the cytosol. 2-oxoglutarate-glutamate aminotransferase (EC 2.6.1.1), encoded by gva:HMPREF0424_1220.

Subsystem: Alanine, aspartate and glutamate metabolism